One subsystem of filtered-Reactions.tbl (DriesClose/Validation-PaRMMoSaHN), a genome-scale metabolic model of an organism or community that the file does not name: 5 reactions and 1 gene.

- H+ + O2 + strcoa -> H2O2 + (2E)-Octadecenoyl-CoA in the cytosol. acyl-CoA oxidase (octadecanoyl-CoA), peroxisomal (EC 1.3.3.6), encoded by KMAKEL_15255.
- O2 + Palmitoyl-CoA -> H2O2 + (2E)-Hexadecenoyl-CoA in the cytosol. acyl-CoA oxidase (hexadecanoyl-CoA), peroxisomal (EC 1.3.3.6), encoded by KMAKEL_15255.
- O2 + Myristoyl-CoA -> H2O2 + (2E)-Tetradecenoyl-CoA in the cytosol. acyl-CoA oxidase (EC 1.3.3.6), encoded by KMAKEL_15255.
- O2 + Lauroyl-CoA -> H2O2 + (2E)-Dodecenoyl-CoA in the cytosol. acyl-CoA oxidase (dodecanoyl-CoA), peroxisomal (EC 1.3.3.6), encoded by KMAKEL_15255.
- O2 + Decanoyl-CoA -> H2O2 + (2E)-Decenoyl-CoA in the cytosol. acyl-CoA oxidase (decanoyl-CoA), peroxisomal (EC 1.3.3.6), encoded by KMAKEL_15255.

Subsystem: docosahexaenoate biosynthesis III (6-desaturase, mammals)